Glutathione metabolism in Gardnerella vaginalis AMD
Subsystem of 682147.3 (emmamglass/bacterialvaginosis_interactions), a genome-scale metabolic model of Gardnerella vaginalis AMD. It holds 3 reactions and 2 genes.
The model file names no subsystems; reactions are grouped by the subsystem or pathway that their identifiers have in BiGG, VMH, KEGG or MetaCyc, so a group may be only a fragment of its pathway.
The model names genes by KEGG entries, such as dat:HRM2_06250. These are probably homologs, not this organism's own genes.

1. S-adenosylmethioninamine:cadaverine 3-aminopropyltransferase, EC 2.5.1.16
   Cadaverine + S-Adenosylmethioninamine ⇌ Aminopropylcadaverine + H+ + 5-Methylthioadenosine  (cytosol)
   Genes: dat:HRM2_06250

2. Cytosol Aminopeptidase, EC 3.4.11.1, 3.4.11.2, 3.4.11.23
   R-S-Cysteinylglycine + H2O ⇌ R-S-Alanine + Glycine  (cytosol)
   Genes: gva:HMPREF0424_1149

3. L-cysteinylglycine dipeptidase, EC 3.4.11.1, 3.4.11.2, 3.4.11.23
   Cys-Gly + H2O ⇌ Glycine + L-Cysteine  (cytosol)
   Genes: gva:HMPREF0424_1149